# Cardiolipin Biosynthesis CL(18:2(9Z,12Z)/18:1(9Z)/18:1(11Z)/16:1(9Z)) (SMP0094836, PW095857)

Organism: Rattus norvegicus
Category: Metabolic

## Summary
Cardiolipin (CL) is an important component of the inner mitochondrial membrane where it constitutes about 20% of the total lipid composition. It is essential for the optimal function of numerous enzymes that are involved in mitochondrial energy metabolism (Wikipedia). Cardiolipin biosynthesis occurs mainly in the mitochondria, but there also exists an alternative synthesis route for CDP-diacylglycerol that takes place in the endoplasmic reticulum. This second route may supplement this pathway. All membrane-localized enzymes are coloured dark green in the image. First, dihydroxyacetone phosphate (or glycerone phosphate) from glycolysis is used by the cytosolic enzyme glycerol-3-phosphate dehydrogenase [NAD(+)] to synthesize sn-glycerol 3-phosphate. Second, the mitochondrial outer membrane enzyme glycerol-3-phosphate acyltransferase esterifies an acyl-group to the sn-1 position of sn-glycerol 3-phosphate to form 1-acyl-sn-glycerol 3-phosphate (lysophosphatidic acid or LPA). Third, the enzyme 1-acyl-sn-glycerol-3-phosphate acyltransferase converts LPA into phosphatidic acid (PA or 1,2-diacyl-sn-glycerol 3-phosphate) by esterifying an acyl-group to the sn-2 position of the glycerol backbone. PA is then transferred to the inner mitochondrial membrane to continue cardiolipin synthesis. Fourth, magnesium-dependent phosphatidate cytidylyltransferase catalyzes the conversion of PA into CDP-diacylglycerol. Fifth, CDP-diacylglycerol--glycerol-3-phosphate 3-phosphatidyltransferase synthesizes phosphatidylglycerophosphate (PGP). Sixth, phosphatidylglycerophosphatase and protein-tyrosine phosphatase dephosphorylates PGP to form phosphatidylglycerol (PG). Last, cardiolipin synthase catalyzes the synthesis of cardiolipin by transferring a phosphatidyl group from a second CDP-diacylglycerol to PG. It requires a divalent metal cation cofactor.

## Reactions
1. NADH + Dihydroxyacetone phosphate + Hydrogen Ion => NAD + Glycerol 3-phosphate; catalysed by Glycerol-3-phosphate dehydrogenase [NAD(+)], cytoplasmic (Gpd1l)
2. Linoleoyl-CoA + Glycerol 3-phosphate => Coenzyme A + LPA(18:2(9Z,12Z)/0:0); catalysed by Glycerol-3-phosphate acyltransferase 2, mitochondrial (Gpat2)
3. Oleoyl-CoA + LPA(18:2(9Z,12Z)/0:0) => Coenzyme A + PA(18:2(9Z,12Z)/18:1(9Z)); catalysed by 1-acylglycerol-3-phosphate O-acyltransferase 1
4. Transport: PA(18:2(9Z,12Z)/18:1(9Z)) [Mitochondrial Outer Membrane] => PA(18:2(9Z,12Z)/18:1(9Z)) [Mitochondrial Inner Membrane]
5. Cytidine triphosphate + PA(18:2(9Z,12Z)/18:1(9Z)) => CDP-DG(18:2(9Z,12Z)/18:1(9Z)) + Pyrophosphate; catalysed by Phosphatidate cytidylyltransferase (Cds2); EC 2.7.7.41
6. CDP-DG(18:2(9Z,12Z)/18:1(9Z)) + Glycerol 3-phosphate => Cytidine monophosphate + PGP(18:2(9Z,12Z)/18:1(9Z)); catalysed by CDP-diacylglycerol--glycerol-3-phosphate 3-phosphatidyltransferase (Pgs1); EC 2.7.8.5
7. Water + PGP(18:2(9Z,12Z)/18:1(9Z)) => PG(18:2(9Z,12Z)/18:1(9Z)) + Phosphate; catalysed by Phosphatidylglycerophosphatase and protein-tyrosine phosphatase 1 (Ptpmt1)
8. PG(18:2(9Z,12Z)/18:1(9Z)) + CDP-DG(18:1(11Z)/16:1(9Z)) => Cytidine monophosphate + CL(18:2(9Z,12Z)/18:1(9Z)/18:1(11Z)/16:1(9Z)); catalysed by Cardiolipin synthase (CMP-forming) (Crls1)

## Linked pathways
Glycolysis via Dihydroxyacetone phosphate

## Proteins
Phosphatidate cytidylyltransferase (Cds2, G3V8W2); Phosphatidylglycerophosphatase and protein-tyrosine phosphatase 1 (Ptpmt1, G3V7B6); CDP-diacylglycerol--glycerol-3-phosphate 3-phosphatidyltransferase (Pgs1, D4A5W8); Cardiolipin synthase (CMP-forming) (Crls1, Q5U2V5); Glycerol-3-phosphate dehydrogenase [NAD(+)] (Gpd1l, D3ZAP9); Glycerol-3-phosphate acyltransferase 2, mitochondrial (Gpat2, D3ZI76); 1-acylglycerol-3-phosphate O-acyltransferase 1

## Metabolites
CDP-DG(18:1(11Z)/16:1(9Z)); CDP-DG(18:2(9Z,12Z)/18:1(9Z)); CL(18:2(9Z,12Z)/18:1(9Z)/18:1(11Z)/16:1(9Z)); Coenzyme A; Cytidine monophosphate; Cytidine triphosphate; Dihydroxyacetone phosphate; Glycerol 3-phosphate; Hydrogen Ion; LPA(18:2(9Z,12Z)/0:0); Linoleoyl-CoA; NAD; NADH; Oleoyl-CoA; PA(18:2(9Z,12Z)/18:1(9Z)); PG(18:2(9Z,12Z)/18:1(9Z)); PGP(18:2(9Z,12Z)/18:1(9Z)); Phosphate; Pyrophosphate; Water